SRR9206512.asm1 (Gibbons-Lab/2021_microbiome_course_data): Stickland Reaction
Organism: an organism or community that the file does not name
4 reactions and 3 genes.
The model file names no subsystems; reactions are grouped by the subsystem or pathway that their identifiers have in BiGG, VMH, KEGG or MetaCyc, so a group may be only a fragment of its pathway.

- (S)-3-Methyl-2-oxopentanoate + L-Glutamate <=> 2-Oxoglutarate + L-Isoleucine in the cytosol. Branched-chain-amino-acid transaminase, encoded by k141_70_24.
- 2-Oxoglutarate + D-Alanine <=> D-Glutamate + Pyruvate in the cytosol. D-alanine transaminase (EC 2.6.1.21), encoded by k141_194_158.
- (S)-3-Methyl-2-oxopentanoate + CoA + 4 H+ + NAD+ => CO2 + 2-methylbutanoyl-CoA + NADH in the cytosol. OIVD2E, no gene assigned.
- 3-Methyl-2-oxobutanoate + CoA + Oxidized ferredoxin => CO2 + Reduced ferredoxin + H+ + Isobutyryl-CoA in the cytosol. VOR2bE, encoded by k141_150_41.